Pyrimidine metabolism in Chlamydia trachomatis serovar L2 (strain 434/Bu / ATCC VR-902B)
Subsystem of Path2Models BMID000000141194, a genome-scale metabolic model of Chlamydia trachomatis serovar L2 (strain 434/Bu / ATCC VR-902B). It holds 45 reactions and 36 genes.
The model assigns no subsystems; reactions are grouped by the KEGG pathway of their KEGG reaction, so a group may be only a fragment of its pathway. Arrows are two-way because the pipeline did not curate directions.

1. ATP:UMP phosphotransferase (MNXR56029_i), EC 2.7.4.14, 2.7.4.22, 2.7.4.25, 2.7.4.4
   UDP + ADP <=> ATP + UMP(2-)  (intracellular)
   Genes: CTL0047 or CTL0712 or MetaCyc_GJU4_479_MONOMER or MetaCyc_GJU4_717_MONOMER

2. Uridine 5'-monophosphate phosphohydrolase (MNXR3875_i), EC 3.1.3.1, 3.1.3.2, 3.1.3.25, 3.1.3.31, 3.1.3.5, 3.1.4.16
   H2O + UMP(2-) <=> uridine + phosphate  (intracellular)
   Genes: CTL0470

3. GTP:uridine 5'-phosphotransferase (MNXR56043_i), EC 2.7.1.48
   H(+) + uridine + GTP <=> H(+) + GDP(2-) + UMP(2-)  (intracellular)

4. GTP:cytidine 5'-phosphotransferase (MNXR55181_i), EC 2.7.1.-, 2.7.1.48
   H(+) + cytidine + GTP <=> H(+) + GDP(2-) + CMP  (intracellular)

5. Uridine triphosphate pyrophosphohydrolase (MNXR3903_i), EC 3.1.3.31, 3.1.4.1, 3.6.1.19, 3.6.1.23, 3.6.1.8, 3.6.1.9
   H(+) + diphosphate(3-) + UMP(2-) <=> UTP (3-) + H2O  (intracellular)
   Genes: CTL0869

6. UTP:RNA uridylyltransferase (MNXR59158_i), EC 2.7.7.48, 2.7.7.52, 2.7.7.6
   diphosphate(3-) + A 3'-phosphopolynucleotide <=> UTP (3-) + A 3'-phosphopolynucleotide  (intracellular)
   Genes: CTL0566 or CTL0567 or CTL0769

7. polyribonucleotide:phosphate uridylyltransferase (MNXR59153_i), EC 2.7.7.8
   UDP + A 3'-phosphopolynucleotide <=> A 3'-phosphopolynucleotide + phosphate  (intracellular)
   Genes: CTL0214

8. CTP:RNA cytidylyltransferase (DNA-directed) (MNXR59157_i), EC 2.7.7.48, 2.7.7.6
   A 3'-phosphopolynucleotide + CTP(3-) <=> diphosphate(3-) + A 3'-phosphopolynucleotide  (intracellular)
   Genes: CTL0566 or CTL0567 or CTL0769

9. polyribonucleotide:phosphate cytidylyltransferase (MNXR59155_i), EC 2.7.7.8
   CDP + A 3'-phosphopolynucleotide <=> A 3'-phosphopolynucleotide + phosphate  (intracellular)
   Genes: CTL0214

10. Deoxycytidine triphosphate:DNA deoxynucleotidyltransferase (DNA-directed) (MNXR14584_i), EC 2.7.7.7
   diphosphate(3-) + DNA <=> dCTP(3-) + DNA  (intracellular)
   Genes: CTL0303 or CTL0331 or CTL0439 or CTL0513 or CTL0588 or CTL0754 or CTL0798 or CTL0807

11. ATP:dCDP phosphotransferase (MNXR55764_i), EC 2.7.4.6
   H(+) + ATP + dCDP <=> dCTP(3-) + ADP  (intracellular)
   Genes: CTL0762 or MetaCyc_GJU4_531_MONOMER

12. dCTP aminohydrolase (MNXR1475_i), EC 3.5.4.13, 3.5.4.14
   H(+) + H2O + dCTP(3-) <=> NH4(+) + dUTP(3-)  (intracellular)
   Genes: CTL0294 or MetaCyc_GJU4_41_MONOMER

13. dUTP nucleotidohydrolase (MNXR1816_i), EC 3.6.1.19, 3.6.1.23
   H2O + dUTP(3-) <=> H(+) + diphosphate(3-) + dUMP  (intracellular)
   Genes: CTL0544 or CTL0869 or MetaCyc_GJU4_306_MONOMER

14. ATP:dUMP phosphotransferase (MNXR56041_i), EC 2.7.4.14, 2.7.4.22, 2.7.4.25, 2.7.4.4, 2.7.4.9, 2.7.4.-
   dUDP + ADP <=> dUMP + ATP  (intracellular)
   Genes: CTL0440

15. 5,10-Methylenetetrahydrofolate:dUMP C-methyltransferase (MNXR5095_i), EC 2.1.1.45
   (6R)-5,10-methylenetetrahydrofolate + dUMP <=> dTMP + dihydrofolate(2-)  (intracellular)
   Genes: MetaCyc_GJU4_645_MONOMER

16. ATP:dTMP phosphotransferase (MNXR55303_i), EC 2.7.4.12, 2.7.4.9
   dTDP + ADP <=> dTMP + ATP  (intracellular)
   Genes: CTL0440 or MetaCyc_GJU4_197_MONOMER

17. Thymidylate 5'-phosphohydrolase (MNXR3878_i), EC 3.1.3.35, 3.1.3.5
   H2O + dTMP <=> thymidine + phosphate  (intracellular)
   Genes: CTL0470

18. ATP:thymidine 5'-phosphotransferase (MNXR5091_i), EC 2.7.1.21
   H(+) + dTMP + ADP <=> ATP + thymidine  (intracellular)

19. thymidine:phosphate deoxy-alpha-D-ribosyltransferase (MNXR5093_i), EC 2.4.2.2, 2.4.2.4
   thymidine + phosphate <=> thymine + 2-deoxy-alpha-D-ribose 1-phosphate(2-)  (intracellular)

20. deoxythymidine triphosphate:DNA deoxynucleotidyltransferase (DNA-directed) (MNXR14585_i), EC 2.7.7.7
   diphosphate(3-) + DNA <=> dTTP(3-) + DNA  (intracellular)
   Genes: CTL0303 or CTL0331 or CTL0439 or CTL0513 or CTL0588 or CTL0754 or CTL0798 or CTL0807

21. ATP:dTDP phosphotransferase (MNXR55761_i), EC 2.7.4.6
   H(+) + dTDP + ATP <=> dTTP(3-) + ADP  (intracellular)
   Genes: CTL0762 or MetaCyc_GJU4_531_MONOMER

22. UMP:diphosphate phospho-alpha-D-ribosyltransferase (MNXR56037_i), EC 2.4.2.9
   uracil + 5-phosphoribosyl diphosphate <=> diphosphate(3-) + UMP(2-)  (intracellular)

23. ATP:uridine 5'-phosphotransferase (MNXR5306_i), EC 2.7.1.48
   H(+) + ADP + UMP(2-) <=> uridine + ATP  (intracellular)

24. Uridine:phosphate alpha-D-ribosyltransferase (MNXR4548_i), EC 2.4.2.2, 2.4.2.3
   uridine + phosphate <=> uracil + alpha-D-ribose 1-phosphate(2-)  (intracellular)

25. Cytosine aminohydrolase (MNXR1306_i), EC 3.5.4.1
   H(+) + H2O + cytosine <=> NH4(+) + uracil  (intracellular)
   Genes: MetaCyc_GJU4_899_MONOMER

26. CTP aminohydrolase (MNXR1476_i), EC 3.5.4.13
   H(+) + H2O + CTP(3-) <=> UTP (3-) + NH4(+)  (intracellular)
   Genes: CTL0294

27. UTP:ammonia ligase (ADP-forming) (MNXR1317_i), EC 6.3.4.2
   2 H(+) + CTP(3-) + ADP + phosphate <=> UTP (3-) + NH4(+) + ATP  (intracellular)
   Genes: CTL0435

28. Cytidine aminohydrolase (MNXR1374_i), EC 3.5.4.5
   H(+) + H2O + cytidine <=> NH4(+) + uridine  (intracellular)

29. ATP:UDP phosphotransferase (MNXR55759_i), EC 2.7.4.6
   H(+) + UDP + ATP <=> UTP (3-) + ADP  (intracellular)
   Genes: CTL0762 or MetaCyc_GJU4_531_MONOMER

30. UTP:L-glutamine amido-ligase (ADP-forming) (MNXR32700_i), EC 6.3.4.2
   2 H(+) + CTP(3-) + ADP + L-glutamate + phosphate <=> UTP (3-) + H2O + ATP + L-glutamine zwitterion  (intracellular)
   Genes: CTL0435 or MetaCyc_GJU4_192_MONOMER

31. UTP phosphohydrolase (MNXR55756_i), EC 3.1.3.31, 3.1.3.8, 3.6.1.15, 3.6.1.28, 3.6.1.3, 3.6.1.39, 3.6.1.5, 3.6.1.6, 3.6.1.9, 3.6.3.44, 3.6.4.1, 3.6.4.12, 3.6.4.13, 3.6.4.2, 3.6.4.8, 3.6.4.9
   H(+) + H(+) + UDP + phosphate <=> UTP (3-) + H2O  (intracellular)

32. UDP phosphohydrolase (MNXR55754_i), EC 3.1.3.31, 3.6.1.15, 3.6.1.22, 3.6.1.42, 3.6.1.5, 3.6.1.6, 3.6.1.9, 3.6.4.9
   UDP + H2O <=> H(+) + UMP(2-) + phosphate  (intracellular)

33. ATP:dUDP phosphotransferase (MNXR55763_i), EC 2.7.4.6
   H(+) + ATP + dUDP <=> dUTP(3-) + ADP  (intracellular)
   Genes: CTL0762 or MetaCyc_GJU4_531_MONOMER

34. Cytidine-5'-monophosphate phosphohydrolase (MNXR3877_i), EC 3.1.3.1, 3.1.3.2, 3.1.3.5
   H2O + CMP <=> cytidine + phosphate  (intracellular)
   Genes: CTL0470

35. ATP:cytidine 5'-phosphotransferase (MNXR1376_i), EC 2.7.1.-, 2.7.1.48, 2.7.1.76
   H(+) + CMP + ADP <=> ATP + cytidine  (intracellular)

36. 2'-Deoxyuridine 5'-diphosphate:oxidized-thioredoxin 2'-oxidoreductase (MNXR55892_i), EC 1.17.4.1
   thioredoxin + UDP <=> thioredoxin disulfide + H2O + dUDP  (intracellular)
   Genes: CTL0199 or CTL0200 or MetaCyc_GJU4_880_MONOMER or MetaCyc_GJU4_881_MONOMER

37. NADPH:oxidized-thioredoxin oxidoreductase (MNXR5117_i), EC 1.6.4.5, 1.8.1.9
   H(+) + thioredoxin disulfide + NADPH <=> thioredoxin + NADP(+)  (intracellular)
   Genes: CTL0354 or MetaCyc_GJU4_103_MONOMER

38. 2'-Deoxycytidine diphosphate:oxidized-thioredoxin 2'-oxidoreductase (MNXR55890_i), EC 1.17.4.1
   thioredoxin + CDP <=> thioredoxin disulfide + H2O + dCDP  (intracellular)
   Genes: CTL0199 or CTL0200 or MetaCyc_GJU4_880_MONOMER or MetaCyc_GJU4_881_MONOMER

39. ATP:dCMP phosphotransferase (MNXR55188_i), EC 2.7.4.14, 2.7.4.25, 2.7.4.-
   dCDP + ADP <=> dCMP(2-) + ATP  (intracellular)
   Genes: CTL0712 or MetaCyc_GJU4_479_MONOMER

40. 2'-Deoxycytidine 5'-monophosphate phosphohydrolase (MNXR3876_i), EC 3.1.3.-, 3.1.3.5
   H2O + dCMP(2-) <=> 2'-deoxycytidine + phosphate  (intracellular)
   Genes: CTL0470

41. dCDP nucleotidohydrolase (MNXR55753_i), EC 3.6.1.12, 3.6.1.15, 3.6.1.19, 3.6.1.6, 3.6.1.9
   H2O + dCDP <=> H(+) + dCMP(2-) + phosphate  (intracellular)
   Genes: CTL0712

42. ATP:CDP phosphotransferase (MNXR55760_i), EC 2.7.4.3, 2.7.4.6
   H(+) + CDP + ATP <=> CTP(3-) + ADP  (intracellular)
   Genes: CTL0762 or MetaCyc_GJU4_531_MONOMER

43. CTP phosphohydrolase (MNXR55788_i), EC 3.1.3.2, 3.1.3.8, 3.1.4.16, 3.1.4.37, 3.6.1.15, 3.6.1.28, 3.6.1.3, 3.6.1.5, 3.6.1.6, 3.6.1.9, 3.6.3.44, 3.6.4.1, 3.6.4.12, 3.6.4.13, 3.6.4.2, 3.6.4.8, 3.6.4.9
   H2O + CTP(3-) <=> H(+) + CDP + phosphate  (intracellular)

44. ATP:CMP phosphotransferase (MNXR55182_i), EC 2.7.4.14, 2.7.4.25, 2.7.4.3
   CDP + ADP <=> ATP + CMP  (intracellular)
   Genes: CTL0712 or MetaCyc_GJU4_479_MONOMER

45. CDP phosphohydrolase (MNXR59079_i), EC 3.1.3.2, 3.1.3.31, 3.1.4.16, 3.1.4.37, 3.6.1.15, 3.6.1.5, 3.6.1.6, 3.6.1.9, 3.6.4.9
   H2O + CDP <=> H(+) + CMP + phosphate  (intracellular)